# Citrate cycle (TCA cycle) - Bacillus thuringiensis serovar kurstaki YBT-1520
KEGG pathway bthr00020
Organism: Bacillus thuringiensis serovar kurstaki YBT-1520 (Prokaryotes > Bacteria > Bacilli > Bacillus)
Projected from a reference pathway through KEGG orthologs, so not all of it need apply to this organism.
Class: Metabolism > Carbohydrate metabolism

The citrate cycle (TCA cycle, Krebs cycle) is an important aerobic pathway for the final steps of the oxidation of carbohydrates and fatty acids. The cycle starts with acetyl-CoA, the activated form of acetate, derived from glycolysis and pyruvate oxidation for carbohydrates and from beta oxidation of fatty acids. The two-carbon acetyl group in acetyl-CoA is transferred to the four-carbon compound of oxaloacetate to form the six-carbon compound of citrate. In a series of reactions two carbons in citrate are oxidized to CO2 and the reaction pathway supplies NADH for use in the oxidative phosphorylation and other metabolic processes. The pathway also supplies important precursor metabolites including 2-oxoglutarate. At the end of the cycle the remaining four-carbon part is transformed back to oxaloacetate. According to the genome sequence data, many organisms seem to lack genes for the full cycle, but contain genes for specific segments.

Citrate cycle (TCA cycle, Krebs cycle) (module M00009, complete in this genome):
1) Acetyl-CoA + Oxaloacetate <=> Citrate. Citrate + CoA <=> Acetyl-CoA + H2O + Oxaloacetate (R00351, EC 2.3.3.1, 2.3.3.5). Catalysed by citrate synthase: YBT1520_12600; 2-methylcitrate synthase: YBT1520_24270.
2) Citrate <=> Isocitrate. Citrate <=> cis-Aconitate + H2O (R01325, EC 4.2.1.3). Catalysed by aconitate hydratase A / 2-methylisocitrate dehydratase: YBT1520_19220. Then: Isocitrate <=> cis-Aconitate + H2O (R01900, EC 4.2.1.3). Catalysed by aconitate hydratase A / 2-methylisocitrate dehydratase: YBT1520_19220. Alternatively: Citrate <=> Isocitrate (R01324, EC 4.2.1.3). Catalysed by aconitate hydratase A / 2-methylisocitrate dehydratase: YBT1520_19220.
3) Isocitrate => 2-Oxoglutarate. Isocitrate + NADP+ <=> Oxalosuccinate + NADPH + H+ (R01899, EC 1.1.1.42). Catalysed by isocitrate dehydrogenase: YBT1520_24265. Then: Oxalosuccinate <=> 2-Oxoglutarate + CO2 (R00268, EC 1.1.1.42). Catalysed by isocitrate dehydrogenase: YBT1520_24265. Alternatively: Isocitrate + NADP+ <=> 2-Oxoglutarate + CO2 + NADPH + H+ (R00267, EC 1.1.1.42). Catalysed by isocitrate dehydrogenase: YBT1520_24265.
4) 2-Oxoglutarate + Enzyme N6-(lipoyl)lysine => [Dihydrolipoyllysine-residue succinyltransferase] S-succinyldihydrolipoyllysine. 2-Oxoglutarate + Thiamin diphosphate <=> 3-Carboxy-1-hydroxypropyl-ThPP + CO2 (R00621, EC 1.2.4.2). Catalysed by 2-oxoglutarate dehydrogenase E1 component: sucA (YBT1520_07400). Then: 3-Carboxy-1-hydroxypropyl-ThPP + Enzyme N6-(lipoyl)lysine <=> [Dihydrolipoyllysine-residue succinyltransferase] S-succinyldihydrolipoyllysine + Thiamin diphosphate (R03316, EC 1.2.4.2). Catalysed by 2-oxoglutarate dehydrogenase E1 component: sucA. Alternatively: 2-Oxoglutarate + Enzyme N6-(lipoyl)lysine <=> [Dihydrolipoyllysine-residue succinyltransferase] S-succinyldihydrolipoyllysine + CO2 (R01700, EC 1.2.4.2). Catalysed by 2-oxoglutarate dehydrogenase E1 component: sucA.
5) [Dihydrolipoyllysine-residue succinyltransferase] S-succinyldihydrolipoyllysine <=> Succinyl-CoA + Enzyme N6-(dihydrolipoyl)lysine. Succinyl-CoA + Enzyme N6-(dihydrolipoyl)lysine <=> CoA + [Dihydrolipoyllysine-residue succinyltransferase] S-succinyldihydrolipoyllysine (R02570, EC 2.3.1.61). Catalysed by 2-oxoglutarate dehydrogenase E2 component (dihydrolipoamide succinyltransferase): YBT1520_07395.
6) Enzyme N6-(dihydrolipoyl)lysine <=> Enzyme N6-(lipoyl)lysine. Enzyme N6-(dihydrolipoyl)lysine + NAD+ <=> Enzyme N6-(lipoyl)lysine + NADH + H+ (R07618, EC 1.8.1.4). Catalysed by dihydrolipoyl dehydrogenase: YBT1520_21080, acoL (YBT1520_15880), YBT1520_22140.
  Alternative to steps 4-5: 2-Oxoglutarate <=> Succinyl-CoA. 2 Reduced ferredoxin + Succinyl-CoA + CO2 + 2 H+ <=> 2 Oxidized ferredoxin + 2-Oxoglutarate + CoA (R01197, EC 1.2.7.11, 1.2.7.3). Catalysed by 2-oxoglutarate/2-oxoacid ferredoxin oxidoreductase subunit alpha: YBT1520_20060; 2-oxoglutarate/2-oxoacid ferredoxin oxidoreductase subunit beta: YBT1520_20055.
7) Succinyl-CoA <=> Succinate. ATP + Succinate + CoA <=> ADP + Orthophosphate + Succinyl-CoA (R00405, EC 6.2.1.5). Catalysed by succinyl-CoA synthetase alpha subunit: YBT1520_20370; succinyl-CoA synthetase beta subunit: sucC (YBT1520_20375). Alternatively: Succinyl-CoA + Acetate <=> Acetyl-CoA + Succinate (R10343, EC 2.8.3.18). Catalysed by succinyl-CoA:acetate CoA-transferase: YBT1520_10150.
8) Succinate <=> Fumarate. Quinone + Succinate <=> Hydroquinone + Fumarate (R02164, EC 1.3.5.1). Catalysed by succinate dehydrogenase flavoprotein subunit: sdhA (YBT1520_23860); succinate dehydrogenase iron-sulfur subunit: sdhB (YBT1520_23855); succinate dehydrogenase cytochrome b subunit: YBT1520_23865.
9) Fumarate <=> (S)-Malate. (S)-Malate <=> Fumarate + H2O (R01082, EC 4.2.1.2). Catalysed by fumarate hydratase, class I: YBT1520_02730; fumarate hydratase, class II: fumC (YBT1520_09735).
10) (S)-Malate => Oxaloacetate. (S)-Malate + NAD+ <=> Oxaloacetate + NADH + H+ (R00342, EC 1.1.1.37). Catalysed by malate dehydrogenase: YBT1520_24260. Alternatively: (S)-Malate + Quinone <=> Oxaloacetate + Hydroquinone (R00361, EC 1.1.5.4). Catalysed by malate dehydrogenase (quinone): YBT1520_14825.

Pyruvate oxidation, pyruvate => acetyl-CoA (module M00307, complete in this genome):
1) Pyruvate + Thiamin diphosphate => 2-(alpha-Hydroxyethyl)thiamine diphosphate. Pyruvate + Thiamin diphosphate <=> 2-(alpha-Hydroxyethyl)thiamine diphosphate + CO2 (R00014, EC 1.2.4.1). Catalysed by pyruvate dehydrogenase E1 component subunit alpha: YBT1520_21095; pyruvate dehydrogenase E1 component subunit beta: YBT1520_21090.
2) 2-(alpha-Hydroxyethyl)thiamine diphosphate + Enzyme N6-(lipoyl)lysine <=> [Dihydrolipoyllysine-residue acetyltransferase] S-acetyldihydrolipoyllysine + Thiamin diphosphate (R03270, EC 1.2.4.1). Catalysed by pyruvate dehydrogenase E1 component subunit alpha: YBT1520_21095; pyruvate dehydrogenase E1 component subunit beta: YBT1520_21090.
3) [Dihydrolipoyllysine-residue acetyltransferase] S-acetyldihydrolipoyllysine <=> Acetyl-CoA + Enzyme N6-(dihydrolipoyl)lysine. Acetyl-CoA + Enzyme N6-(dihydrolipoyl)lysine <=> CoA + [Dihydrolipoyllysine-residue acetyltransferase] S-acetyldihydrolipoyllysine (R02569, EC 2.3.1.12). Catalysed by pyruvate dehydrogenase E2 component (dihydrolipoyllysine-residue acetyltransferase): YBT1520_15875, YBT1520_21085.
  Alternative to steps 1-3: Pyruvate => Acetyl-CoA. Pyruvate + CoA + NAD+ <=> Acetyl-CoA + CO2 + NADH + H+ (R00209, EC 1.2.1.104). Catalysed by pyruvate dehydrogenase E1 component subunit alpha: YBT1520_21095; pyruvate dehydrogenase E1 component subunit beta: YBT1520_21090; dihydrolipoyl dehydrogenase: YBT1520_21080, acoL, YBT1520_22140; pyruvate dehydrogenase E2 component (dihydrolipoyllysine-residue acetyltransferase): YBT1520_15875, YBT1520_21085. Alternatively: 2 Reduced ferredoxin + Acetyl-CoA + CO2 + 2 H+ <=> 2 Oxidized ferredoxin + Pyruvate + CoA (R01196, EC 1.2.7.11). Catalysed by 2-oxoglutarate/2-oxoacid ferredoxin oxidoreductase subunit alpha: YBT1520_20060; 2-oxoglutarate/2-oxoacid ferredoxin oxidoreductase subunit beta: YBT1520_20055.
4) Enzyme N6-(dihydrolipoyl)lysine <=> Enzyme N6-(lipoyl)lysine. Reaction R07618 (YBT1520_21080, acoL, YBT1520_22140), as in step 6 of module M00009.

Further reactions:
  Oxaloacetate => Phosphoenolpyruvate. ATP + Oxaloacetate <=> ADP + Phosphoenolpyruvate + CO2 (R00341, EC 4.1.1.49). Catalysed by phosphoenolpyruvate carboxykinase (ATP): YBT1520_25160.
  Pyruvate => Oxaloacetate. ATP + Pyruvate + HCO3- <=> ADP + Orthophosphate + Oxaloacetate (R00344, EC 6.4.1.1). Catalysed by pyruvate carboxylase: YBT1520_20970.

Compounds on the reference map, across all species:
Pyruvate; Acetyl-CoA; 2-Oxoglutarate; Oxaloacetate; Succinate; Thiamin diphosphate; Phosphoenolpyruvate; Succinyl-CoA; Fumarate; (S)-Malate; Citrate; Isocitrate; cis-Aconitate; 2-(alpha-Hydroxyethyl)thiamine diphosphate; Oxalosuccinate; 3-Carboxy-1-hydroxypropyl-ThPP; Enzyme N6-(lipoyl)lysine; Enzyme N6-(dihydrolipoyl)lysine; [Dihydrolipoyllysine-residue succinyltransferase] S-succinyldihydrolipoyllysine; [Dihydrolipoyllysine-residue acetyltransferase] S-acetyldihydrolipoyllysine

Modules complete in this genome:
  Citrate cycle, first carbon oxidation, oxaloacetate => 2-oxoglutarate (M00010)
  Citrate cycle, second carbon oxidation, 2-oxoglutarate => oxaloacetate (M00011)
  Gluconeogenesis, oxaloacetate => fructose-6P (M00003)
  Citrate cycle (TCA cycle, Krebs cycle) (M00009)
  Pyruvate oxidation, pyruvate => acetyl-CoA (M00307)
  Methylcitrate cycle (M00982)

Related pathways:
  Glycolysis / Gluconeogenesis; Ascorbate and aldarate metabolism; Fatty acid biosynthesis; Fatty acid degradation; Oxidative phosphorylation; Arginine biosynthesis; Alanine, aspartate and glutamate metabolism; Valine, leucine and isoleucine degradation; Tyrosine metabolism; D-Amino acid metabolism; Glyoxylate and dicarboxylate metabolism
